# Cardiolipin Biosynthesis CL(i-12:0/i-12:0/a-15:0/a-15:0)[rac] (SMP0431206)

Organism: Mus musculus
Category: Metabolite Pathway / Metabolic

## Description
Cardiolipin (CL) is an important component of the inner mitochondrial membrane where it constitutes about 20% of the total lipid composition. It is essential for the optimal function of numerous enzymes that are involved in mitochondrial energy metabolism (Wikipedia). Cardiolipin biosynthesis occurs mainly in the mitochondria, but there also exists an alternative synthesis route for CDP-diacylglycerol that takes place in the endoplasmic reticulum. This second route may supplement this pathway. All membrane-localized enzymes are coloured dark green in the image. First, dihydroxyacetone phosphate (or glycerone phosphate) from glycolysis is used by the cytosolic enzyme glycerol-3-phosphate dehydrogenase [NAD(+)] to synthesize sn-glycerol 3-phosphate. Second, the mitochondrial outer membrane enzyme glycerol-3-phosphate acyltransferase esterifies an acyl-group to the sn-1 position of sn-glycerol 3-phosphate to form 1-acyl-sn-glycerol 3-phosphate (lysophosphatidic acid or LPA). Third, the enzyme 1-acyl-sn-glycerol-3-phosphate acyltransferase converts LPA into phosphatidic acid (PA or 1,2-diacyl-sn-glycerol 3-phosphate) by esterifying an acyl-group to the sn-2 position of the glycerol backbone. PA is then transferred to the inner mitochondrial membrane to continue cardiolipin synthesis. Fourth, magnesium-dependent phosphatidate cytidylyltransferase catalyzes the conversion of PA into CDP-diacylglycerol. Fifth, CDP-diacylglycerol--glycerol-3-phosphate 3-phosphatidyltransferase synthesizes phosphatidylglycerophosphate (PGP). Sixth, phosphatidylglycerophosphatase and protein-tyrosine phosphatase dephosphorylates PGP to form phosphatidylglycerol (PG). Last, cardiolipin synthase catalyzes the synthesis of cardiolipin by transferring a phosphatidyl group from a second CDP-diacylglycerol to PG. It requires a divalent metal cation cofactor.

## Reactions among these elements
1. Dihydroxyacetone phosphate + NADH => Glycerol 3-phosphate + NAD; catalysed by Glycerol-3-phosphate dehydrogenase [NAD(+)], cytoplasmic (Gpd1)
2. Isododecanoyl-CoA + Glycerol 3-phosphate => Coenzyme A + LysoPA(i-12:0/0:0); catalysed by Glycerol-3-phosphate acyltransferase
3. LysoPA(i-12:0/0:0) + Isododecanoyl-CoA => PA(i-12:0/i-12:0) + Coenzyme A; catalysed by 1-Acyl-sn-glycerol-3-phosphate acyltransferase epsilon
4. Cytidine triphosphate + PA(i-12:0/i-12:0) => Pyrophosphate + CDP-DG(i-12:0/i-12:0); catalysed by Phosphatidate cytidylyltransferase 2
5. CDP-DG(i-12:0/i-12:0) + Glycerol 3-phosphate => PGP(i-12:0/i-12:0) + Cytidine monophosphate; catalysed by CDP-diacylglycerol--glycerol-3-phosphate 3-phosphatidyltransferase, mitochondrial

## Proteins
Glycerol-3-phosphate dehydrogenase [NAD(+)], cytoplasmic (Gpd1, P13707); Glycerol-3-phosphate dehydrogenase [NAD(+)], cytoplasmic (Gpd1, Q5DTS5); 1-Acyl-sn-glycerol-3-phosphate acyltransferase epsilon (Agpat5, Q9D1E8); 1-acyl-sn-glycerol-3-phosphate acyltransferase epsilon (Agpat5, Q8CGN6); Phosphatidate cytidylyltransferase 2 (Cds2, Q99L43); Phosphatidate cytidylyltransferase 2 (Cds2, Q6NSU1); CDP-diacylglycerol--glycerol-3-phosphate 3-phosphatidyltransferase, mitochondrial (Pgs1, Q8BHF7); CDP-diacylglycerol--glycerol-3-phosphate 3-phosphatidyltransferase, mitochondrial (Pgs1, Q8R4R7); Phosphatidylglycerophosphatase and protein-tyrosine phosphatase 1 (Ptpmt1, Q66GT5); Phosphatidylglycerophosphatase and protein-tyrosine phosphatase 1 (Ptpmt1, Q9D622); Glycerol-3-phosphate acyltransferase; Cardiolipin synthase

## Genes in the diagram
Gpam, Crls1

## Metabolites
CDP-DG(a-15:0/a-15:0); CDP-DG(i-12:0/i-12:0); Coenzyme A; Cytidine monophosphate; Cytidine triphosphate; Dihydroxyacetone phosphate; Glycerol 3-phosphate; Hydrogen Ion; Isododecanoyl-CoA; LysoPA(i-12:0/0:0); NAD; NADH; PA(i-12:0/i-12:0); PG(16:0/16:0); PGP(i-12:0/i-12:0); Phosphate; Pyrophosphate; Water

## References
PMID 3027100, PMID 3755721, PMID 3015943, PMID 1721057, PMID 16682971, PMID 16141072